Transport, golgi in Yarrowia lipolytica
Subsystem of Genome-scale model of Yarrowia lipolytica W29 (yhong075-sketch/iyali26_gem), a genome-scale metabolic model of Yarrowia lipolytica. It holds 4 reactions and 3 genes.

- GDP-alpha-D-mannose [cytoplasm] + GMP [Golgi apparatus] → GMP [cytoplasm] + GDP-alpha-D-mannose [Golgi apparatus]. GDP-mannose antiport, encoded by COBRAProtein767 [YALI1F28833g].
- 1D-myo-inositol 1-phosphate [cytoplasm] ⇌ 1D-myo-inositol 1-phosphate [Golgi apparatus]. 1D-myo-inositol 1-phosphate transport, no gene assigned.
- phosphatidylcholine [Golgi apparatus] ⇌ phosphatidylcholine [cytoplasm]. phosphatidylcholine transport, encoded by YALI1_E05004g [YALI1E05004g].
- UDP-D-galactose [cytoplasm] → UDP-D-galactose [Golgi apparatus]. UDP-D-galactose transport, encoded by COBRAProtein995 [YALI1E27113g].